Purine metabolism in an organism or community that the file does not name
Subsystem of M11_S154.asm1 (Gibbons-Lab/2023_cdiff_venturelli), a genome-scale metabolic model of an organism or community that the file does not name. It holds 12 reactions and 8 genes.
The model file names no subsystems; reactions are grouped by the subsystem or pathway that their identifiers have in BiGG, VMH, KEGG or MetaCyc, so a group may be only a fragment of its pathway.

1. DGTP:pyruvate 2-O-phosphotransferase, cytosol (AGPOP), EC 2.7.1.40
   DGDP + H+ + Phosphoenolpyruvate -> DGTP + Pyruvate  (cytosol)
   Genes: M11_S154_k141_160_16

2. ANTDR
   ATP + Reduced FMN -> DATP + FMN C17H19N4O9P + H2O  (cytosol)
   Genes: M11_S154_k141_149_2

3. AP3S
   ADP + ATP + 4 H+ -> P1,P3-Bis(5-adenosyl) triphosphate + Diphosphate  (cytosol)
   Genes: M11_S154_k141_85_39

4. TPHAP
   H2O + P1,P3-Bis(5-adenosyl) triphosphate -> ADP + AMP + 5 H+  (cytosol)

5. Deoxyguanosine kinase (DGNSK), EC 2.7.1.113, 2.7.1.145, 2.7.1.74
   ATP + Deoxyguanosine -> ADP + DGMP + H+  (cytosol)
   Genes: M11_S154_k141_99_37

6. GDPDPKE
   ATP + GTP + 6 H+ -> AMP + PppGpp  (cytosol)
   Genes: M11_S154_k141_122_86 or M11_S154_k141_132_43

7. GDTPR
   H2O + PppGpp -> 8 H+ + Phosphate + Guanosine 3',5'-bis(diphosphate)  (cytosol)
   Genes: M11_S154_k141_122_86 or M11_S154_k141_152_78

8. PPGPPDPE
   H2O + PppGpp -> GTP + 7 H+ + Diphosphate  (cytosol)
   Genes: M11_S154_k141_132_43

9. Ribosylpyrimidine nucleosidase (GNNUC), EC 3.2.2.1, 3.2.2.8
   Guanosine + H2O -> Guanine + D-Ribose  (cytosol)
   Genes: M11_S154_k141_50_45

10. R1PI
   2-Deoxy-D-ribose 1-phosphate + 2 H+ <-> 2-deoxy-alpha-D-ribose 1-phosphate  (cytosol)

11. RNTR2_2
   Reduced FMN + GTP -> DGTP + FMN C17H19N4O9P + H2O  (cytosol)
   Genes: M11_S154_k141_149_2

12. DATP:pyruvate O2-phosphotransferase Purine metabolism EC:2.7.1.40 (r0280)
   DADP + H+ + Phosphoenolpyruvate -> DATP + Pyruvate  (cytosol)
   Genes: M11_S154_k141_160_16